Transport in an organism or community that the file does not name
Subsystem of 1496.5984.PATRIC.KEGGprot.bhi (csbl/cdifficile_diet_interactions), a genome-scale metabolic model of an organism or community that the file does not name. It holds 38 reactions.
The model file names no subsystems; reactions are grouped by the subsystem or pathway that their identifiers have in BiGG, VMH, KEGG or MetaCyc, so a group may be only a fragment of its pathway.

1. Vitamin B6 Transport (Plasma Membrane)
   Pyridoxol [extracellular] <=> Pyridoxol [cytosol]

2. cobalt (Co+2) transport via diffusion (extracellular to periplasm)
   Co2+ [extracellular] <=> Co2+ [cytosol]

3. Trans-Rxnbwi-115362.Ce.Maizeexp.Val_Val
   L-Valine [extracellular] <=> L-Valine [cytosol]

4. Folate Transport (Plasma Membrane)
   Folate [extracellular] <=> Folate [cytosol]

5. Cotransport of L-methionine and H+
   2 L-Methionine [extracellular] + 2 H+ [extracellular] <=> 2 L-Methionine [cytosol] + 2 H+ [cytosol]

6. Mannose-6-phosphate transport via phosphate antiport
   2 Phosphate [extracellular] + D-mannose-6-phosphate [extracellular] <=> 2 Phosphate [cytosol] + D-mannose-6-phosphate [cytosol]

7. MAN6P transport in/out via proton symport
   D-mannose-6-phosphate [extracellular] + H+ [extracellular] <=> H+ [cytosol] + D-mannose-6-phosphate [cytosol]

8. tryptophan uptake
   L-Tryptophan [extracellular] <=> L-Tryptophan [cytosol]

9. Chloride/Proton Antiport
   2 Cl- [extracellular] + H+ [extracellular] <=> H+ [cytosol] + 2 Cl- [cytosol]

10. Trithionate Reductase
   Menaquinol 8 [extracellular] + Trithionate [extracellular] <=> Menaquinone 8 [cytosol] + Sulfite [cytosol] + H2S2O3 [cytosol]

11. Cotransport of L-leucine and H+
   2 L-Leucine [extracellular] + 2 H+ [extracellular] <=> 2 L-Leucine [cytosol] + 2 H+ [cytosol]

12. magnesium transport in/out via permease (no H+), EC 1.A.35.-.-
   Mg [extracellular] <=> Mg [cytosol]

13. Riboflavin permease
   Riboflavin [extracellular] <=> Riboflavin [cytosol]

14. sucrose transport transport via diffusion (extracellular to periplasm)
   Sucrose [extracellular] <=> Sucrose [cytosol]

15. Hypoxanthine transport via diffusion (extracellular to periplasm)
   HYXN [extracellular] <=> HYXN [cytosol]

16. Cotransport of L-histidine and H+
   2 L-Histidine [extracellular] + 2 H+ [extracellular] <=> 2 H+ [cytosol] + 2 L-Histidine [cytosol]

17. -
   L-Glutamate [extracellular] + L-Proline [extracellular] <=> L-Glutamate [cytosol] + L-Proline [cytosol]

18. Aspartate-glutamate transporter
   L-Glutamate [extracellular] + L-Aspartate [extracellular] <=> L-Glutamate [cytosol] + L-Aspartate [cytosol]

19. manganese transport in via permease (no H+)
   Mn2+ [extracellular] <=> Mn2+ [cytosol]

20. L-isoleucine transport via diffusion (extracellular to periplasm)
   L-Isoleucine [extracellular] <=> L-Isoleucine [cytosol]

21. L-tyrosine transport via diffusion (extracellular to periplasm)
   L-Tyrosine [extracellular] <=> L-Tyrosine [cytosol]

22. L-lysine transport via diffusion (extracellular to periplasm)
   L-Lysine [extracellular] <=> L-Lysine [cytosol]

23. Nicotinamide Transport
   Nicotinamide [extracellular] <=> Nicotinamide [cytosol]

24. RXN0-5267.cp
   4 H+ [extracellular] <=> 4 H+ [cytosol]

25. L-arginine transport via diffusion (extracellular to periplasm)
   L-Arginine [extracellular] <=> L-Arginine [cytosol]

26. sodium independent glutamine/arginine exchange
   L-Arginine [extracellular] + L-Glutamine [extracellular] <=> L-Arginine [cytosol] + L-Glutamine [cytosol]

27. sodium proton antiporter (H:NA is 1.5) (periplasm)
   3 H+ [extracellular] + 2 Na+ [extracellular] <=> 3 H+ [cytosol] + 2 Na+ [cytosol]

28. Cotransport of L-phenylalanine and H+
   2 L-Phenylalanine [extracellular] + 2 H+ [extracellular] <=> 2 L-Phenylalanine [cytosol] + 2 H+ [cytosol]

29. calcium (Ca+2) transport via diffusion (extracellular to periplasm)
   Ca2+ [extracellular] <=> Ca2+ [cytosol]

30. nitrite Reductase (Menaquinole-8, periplasm)
   H+ [extracellular] + Nitrite [extracellular] + 3 Menaquinol 8 [extracellular] => 2 H2O [cytosol] + NH3 [cytosol] + 3 Menaquinone 8 [cytosol]

31. cytosine transport via diffusion (extracellular to periplasm)
   Cytosine [extracellular] <=> Cytosine [cytosol]

32. TRANS-RXN0-240.cp
   BIOT [extracellular] <=> BIOT [cytosol]

33. Trans-Rxnbwi-115637.Ce.Maizeexp.Asn_Asn
   H+ [extracellular] + L-Asparagine [extracellular] <=> H+ [cytosol] + L-Asparagine [cytosol]

34. Cotransport of L-glycine and H+
   2 Glycine [extracellular] + 2 H+ [extracellular] <=> 2 Glycine [cytosol] + 2 H+ [cytosol]

35. Cotransport of L-cysteine and H+
   2 H+ [extracellular] + 2 L-Cysteine [extracellular] <=> 2 H+ [cytosol] + 2 L-Cysteine [cytosol]

36. Cotransport of L-serine and H+
   2 L-Serine [extracellular] + 2 H+ [extracellular] <=> 2 L-Serine [cytosol] + 2 H+ [cytosol]

37. Cotransport of L-alanine and H+
   2 L-Alanine [extracellular] + 2 H+ [extracellular] <=> 2 L-Alanine [cytosol] + 2 H+ [cytosol]

38. L-threonine  via sodium symport (periplasm)
   L-Threonine [extracellular] + Na+ [extracellular] <=> L-Threonine [cytosol] + Na+ [cytosol]